AGORA2 Haemophilus influenzae 10810: Glyoxylate and dicarboxylate metabolism
Organism: Haemophilus influenzae 10810
3 reactions and 6 genes.
Reactions are grouped by the subsystem they have in other AGORA2 strains.

- Formate + NAD+ => CO2 + NADH in the cytoplasm. Formate Dehydrogenase (EC 1.2.1.2), encoded by HIB_RS00030 or HIB_RS00035 or HIB_RS00040 or HIB_RS00025. Rhea 15988; KEGG R00519; MetaNetX MNXR99475.
- 3-hydroxypyruvate <=> 2-Hydroxy-3-oxopropanoate in the cytoplasm. hydroxypyruvate isomerase (EC 5.3.1.22), encoded by HIB_RS06050. MetaNetX MNXR3014.
- 2-phosphonatoglycolate(3-) + H2O => glycolate + phosphate in the cytoplasm. Phosphoglycolate Phosphatase (EC 3.1.3.18), encoded by HIB_RS03605. MetaNetX MNXR4193.

Genes: HIB_RS00030, HIB_RS00035, HIB_RS00040, HIB_RS00025, HIB_RS06050, HIB_RS03605